One subsystem of RA9 (SystemsBioinformatics/pub-data), a genome-scale metabolic model of Pseudomonas putida KT2440: 3 reactions and 3 genes.

1. cystathionine gamma-synthase
   L-cysteine + O-phospho-L-homoserine → L-cystathionine + phosphate  (system)
   Genes: PP_0659

2. cystathionine beta-lyase;L-cystathione beta-lyase;cystathionine-beta-lyase
   L-cystathionine → 2-aminoprop-2-enoate + L-homocysteine + H+  (system)
   Genes: PP_4348

3. methionine synthase;cobalamin-independent methionine synthase;5-methyltetrahydropteroyltriglutamate:homocysteine S-methyltransferase;homocysteine methyltransferase;cobalamin-independent homocysteine transmethylase, EC 2.1.1.14
   N5-methyltetrahydropteroyl tri-L-glutamate + L-homocysteine ⇌ tetrahydropteroyl tri-L-glutamate + L-methionine  (system)
   Genes: PP_4637

Subsystem: L-methionine biosynthesis II